# Pentose phosphate pathway - Bacillus amyloliquefaciens CC178
KEGG pathway bamc00030
Organism: Bacillus amyloliquefaciens CC178 (Prokaryotes > Bacteria > Bacilli > Bacillus)
The steps and any description are KEGG's general ones. This genome's genes are matched to them by orthology.
Only part of this genome's gene assignments is listed here.
Class: Metabolism > Carbohydrate metabolism

## Pentose phosphate pathway (Pentose phosphate cycle) (module M00004, complete in this genome)
1. beta-D-Glucose 6-phosphate => D-Glucono-1,5-lactone 6-phosphate. beta-D-Glucose 6-phosphate + NADP+ <=> D-Glucono-1,5-lactone 6-phosphate + NADPH + H+ (R02736, EC 1.1.1.363, 1.1.1.49). Catalysed by glucose-6-phosphate 1-dehydrogenase: U471_22910. Alternatively: beta-D-Glucose 6-phosphate + NAD+ <=> D-Glucono-1,5-lactone 6-phosphate + NADH + H+ (R10907, EC 1.1.1.363). Catalysed by glucose-6-phosphate 1-dehydrogenase: U471_22910.
2. D-Glucono-1,5-lactone 6-phosphate => 6-Phospho-D-gluconate. D-Glucono-1,5-lactone 6-phosphate + H2O <=> 6-Phospho-D-gluconate (R02035, EC 3.1.1.31). Catalysed by 6-phosphogluconolactonase: U471_13000.
3. 6-Phospho-D-gluconate => D-Ribulose 5-phosphate. 6-Phospho-D-gluconate + NADP+ <=> D-Ribulose 5-phosphate + CO2 + NADPH + H+ (R01528, EC 1.1.1.44). Catalysed by 6-phosphogluconate dehydrogenase: U471_22920. Alternatively: 6-Phospho-D-gluconate + NAD+ <=> D-Ribulose 5-phosphate + CO2 + NADH + H+ (R10221, EC 1.1.1.343). Catalysed by 6-phosphogluconate dehydrogenase: U471_22920.
4. D-Ribulose 5-phosphate <=> D-Xylulose 5-phosphate (R01529, EC 5.1.3.1). Catalysed by ribulose-phosphate 3-epimerase: U471_16020.
5. From the product of step 3: D-Ribulose 5-phosphate <=> D-Ribose 5-phosphate. D-Ribose 5-phosphate <=> D-Ribulose 5-phosphate (R01056, EC 5.3.1.6). Catalysed by ribose 5-phosphate isomerase B: U471_35520.
6. D-Ribose 5-phosphate + D-Xylulose 5-phosphate <=> Sedoheptulose 7-phosphate + D-Glyceraldehyde 3-phosphate. Sedoheptulose 7-phosphate + D-Glyceraldehyde 3-phosphate <=> D-Ribose 5-phosphate + D-Xylulose 5-phosphate (R01641, EC 2.2.1.1). Catalysed by transketolase: U471_18200.
7. Sedoheptulose 7-phosphate + D-Glyceraldehyde 3-phosphate <=> D-Erythrose 4-phosphate + D-Fructose 6-phosphate (R08575, EC 2.2.1.2). Catalysed by transaldolase: U471_35720.
8. D-Erythrose 4-phosphate + D-Xylulose 5-phosphate <=> D-Fructose 6-phosphate + D-Glyceraldehyde 3-phosphate. D-Fructose 6-phosphate + D-Glyceraldehyde 3-phosphate <=> D-Erythrose 4-phosphate + D-Xylulose 5-phosphate (R01067, EC 2.2.1.1). Catalysed by transketolase: U471_18200.
9. D-Fructose 6-phosphate <=> alpha-D-Glucose 6-phosphate. alpha-D-Glucose 6-phosphate <=> D-Fructose 6-phosphate (R13199, EC 5.3.1.9). Catalysed by glucose-6-phosphate isomerase: U471_29420.
10. alpha-D-Glucose 6-phosphate <=> beta-D-Glucose 6-phosphate (R02739, EC 5.3.1.9). Catalysed by glucose-6-phosphate isomerase: U471_29420.

## Formaldehyde assimilation, ribulose monophosphate pathway (module M00345, complete in this genome)
1. D-Ribulose 5-phosphate + Formaldehyde <=> D-arabino-Hex-3-ulose 6-phosphate (R05338, EC 4.1.2.43). Catalysed by 3-hexulose-6-phosphate synthase: U471_03230.
2. D-arabino-Hex-3-ulose 6-phosphate <=> D-Fructose 6-phosphate (R05339, EC 5.3.1.27). Catalysed by 6-phospho-3-hexuloisomerase: U471_03220.
3. D-Fructose 6-phosphate => D-Fructose 1,6-bisphosphate. ATP + D-Fructose 6-phosphate <=> ADP + D-Fructose 1,6-bisphosphate (R00756, EC 2.7.1.11). Catalysed by 6-phosphofructokinase 1: U471_27280.
4. D-Fructose 1,6-bisphosphate <=> D-Glyceraldehyde 3-phosphate. D-Fructose 1,6-bisphosphate <=> Glycerone phosphate + D-Glyceraldehyde 3-phosphate (R01068, EC 4.1.2.13). Catalysed by fructose-bisphosphate aldolase, class II: U471_35730.

## Further reactions
  2-Dehydro-3-deoxy-6-phospho-D-gluconate <=> D-Glyceraldehyde 3-phosphate + Pyruvate (R05605, EC 4.1.2.14). Catalysed by 2-dehydro-3-deoxyphosphogluconate aldolase / (4S)-4-hydroxy-2-oxoglutarate aldolase: U471_18500.
  D-Ribose 5-phosphate <=> 5-Phospho-alpha-D-ribose 1-diphosphate. ATP + D-Ribose 5-phosphate <=> AMP + 5-Phospho-alpha-D-ribose 1-diphosphate (R01049, EC 2.7.6.1). Catalysed by ribose-phosphate pyrophosphokinase: U471_00550.
  2-Dehydro-3-deoxy-D-gluconate => 2-Dehydro-3-deoxy-6-phospho-D-gluconate. ATP + 2-Dehydro-3-deoxy-D-gluconate <=> ADP + 2-Dehydro-3-deoxy-6-phospho-D-gluconate (R01541, EC 2.7.1.45). Catalysed by 2-dehydro-3-deoxygluconokinase: U471_18480.
  D-Fructose 1,6-bisphosphate => D-Fructose 6-phosphate. D-Fructose 1,6-bisphosphate + H2O <=> D-Fructose 6-phosphate + Orthophosphate (R00762, EC 3.1.3.11). Catalysed by fructose-1,6-bisphosphatase II: U471_35700; fructose-1,6-bisphosphatase III: U471_38600.
  alpha-D-Glucose 6-phosphate <=> beta-D-Fructose 6-phosphate (R02740, EC 5.3.1.9). Catalysed by glucose-6-phosphate isomerase: U471_29420.
  D-Gluconic acid => 6-Phospho-D-gluconate. ATP + D-Gluconic acid <=> ADP + 6-Phospho-D-gluconate (R01737, EC 2.7.1.12). Catalysed by gluconokinase: U471_32630.
  D-Gluconic acid <=> 2-Keto-D-gluconic acid. D-Gluconic acid + NADP+ <=> 2-Keto-D-gluconic acid + NADPH + H+ (R01739, EC 1.1.1.215). Catalysed by glyoxylate/hydroxypyruvate/2-ketogluconate reductase: U471_33170.
  D-Ribose <=> D-Ribose 5-phosphate. ATP + D-Ribose <=> ADP + D-Ribose 5-phosphate (R01051, EC 2.7.1.15). Catalysed by ribokinase: U471_34430.
  alpha-D-Ribose 1-phosphate <=> D-Ribose 5-phosphate (R01057, EC 5.4.2.2, 5.4.2.7). Catalysed by phosphoglucomutase: U471_09390; phosphopentomutase: U471_22330.
  2-Deoxy-D-ribose 1-phosphate <=> 2-Deoxy-D-ribose 5-phosphate (R02749, EC 5.4.2.7). Catalysed by phosphopentomutase: U471_22330.
  2-Deoxy-D-ribose 5-phosphate <=> D-Glyceraldehyde 3-phosphate. 2-Deoxy-D-ribose 5-phosphate <=> D-Glyceraldehyde 3-phosphate + Acetaldehyde (R01066, EC 4.1.2.4). Catalysed by deoxyribose-phosphate aldolase: U471_38070.
  Deoxyribose <=> 2-Deoxy-D-ribose 5-phosphate. 2-Deoxy-D-ribose 5-phosphate + ADP <=> Deoxyribose + ATP (R02750, EC 2.7.1.15). Catalysed by ribokinase: U471_34430.

## Modules complete in this genome
  Formaldehyde assimilation, ribulose monophosphate pathway (M00345)
  Pentose phosphate pathway (Pentose phosphate cycle) (M00004)
  PRPP biosynthesis, ribose-5P => PRPP (M00005)
  Pentose phosphate pathway, oxidative phase, glucose-6P => ribulose-5P (M00006)
  Pentose phosphate pathway, non-oxidative phase, fructose-6P => ribose-5P (M00007)
  Galacturonate degradation, bacteria, galacturonate => pyruvate + glyceraldehyde-3P (M00631)
